EMBL GEMs Dorea longicatena DSM 13814: Galactose metabolism
Organism: Dorea longicatena DSM 13814
3 reactions and 2 genes.
The model file names no subsystems; reactions are grouped by the subsystem or pathway that their identifiers have in BiGG, VMH, KEGG or MetaCyc, so a group may be only a fragment of its pathway.

- Alpha-D-Galactose 1-phosphate + H+ + UTP ⇌ Diphosphate + UDPgalactose in the cytosol. Galactose 1 phosphate uridylyltransferase (EC 2.7.7.64), encoded by galT.
- H2O + Tryptophanyl-beta-D-glucuronide → D-Glucuronate + H+ + L-Tryptophan in the cytosol. Beta-glucuronidase (tryptophanyl), encoded by WP_006428617.1.
- L-Tryptophan + UDP-D-glucuronate ⇌ UDP + Tryptophanyl-beta-D-glucuronide in the cytosol. Glucuronosyltransferase (tryptophanyl), no gene assigned.

Genes: galT, WP_006428617.1